One subsystem of m9-EX_ser__L_e:14.88Context_Model (extrevaro/e-merlin), a genome-scale metabolic model of Pseudomonas putida KT2440: 3 reactions and 3 genes.
The model file names no subsystems; reactions are grouped by the subsystem or pathway that their identifiers have in BiGG, VMH, KEGG or MetaCyc, so a group may be only a fragment of its pathway.

1. HCO3 equilibration reaction, EC 4.2.1.1
   CO2 + H2O <-> H+ + Bicarbonate  (cytosol)
   Genes: PP_0100

2. 3-HYDROXYBUTYRATE-DEHYDROGENASE-RXN, EC 1.1.1.30
   (R)-3-Hydroxybutanoate + NAD+ <-> Acetoacetate + H+ + NADH  (cytosol)
   Genes: PP_3073

3. R R  butanediol dehydrogenase, EC 1.1.1.4
   R R 2 3 Butanediol C4H10O2 + NAD+ <-> R Acetoin C4H8O2 + H+ + NADH  (cytosol)
   Genes: PP_0552

Subsystem: Butanoate metabolism